SRR9205813.asm1 (Gibbons-Lab/2021_microbiome_course_data): Fructose and mannose metabolism
Organism: an organism or community that the file does not name
7 reactions and 7 genes.
The model file names no subsystems; reactions are grouped by the subsystem or pathway that their identifiers have in BiGG, VMH, KEGG or MetaCyc, so a group may be only a fragment of its pathway.

1. A6PAG
   ATP + D-Galactose → ADP + D-Galactose 6-phosphate + H+  (cytosol)

2. CD6P
   CTP + D-Fructose 6-phosphate → CDP + D-Fructose 1,6-bisphosphate + H+  (cytosol)
   Genes: k141_62_283

3. D Fructose 1 phosphate D glyceraldehyde 3 phosphate lyase (FBA2), EC 4.1.2.13
   D-Fructose 1-phosphate ⇌ Dihydroxyacetone phosphate + D-Glyceraldehyde  (cytosol)
   Genes: k141_54_5

4. ID6P
   D-Fructose 6-phosphate + ITP → D-Fructose 1,6-bisphosphate + H+ + IDP  (cytosol)
   Genes: k141_62_283

5. Mannose 1 phosphate guanylyltransferase (MAN1PT), EC 2.7.7.13
   GTP + H+ + D-Mannose 1-phosphate → GDP-D-mannose + Diphosphate  (cytosol)
   Genes: k141_0_86 or k141_62_206 or k141_68_63

6. D sorbitol dehydrogenase  D fructose producing (SBTD_D2), EC 1.1.1.14, 1.1.1.15
   NAD+ + D-Sorbitol → D-Fructose + H+ + NADH  (cytosol)
   Genes: k141_0_174 or k141_67_83

7. UTP:D-fructose-6-phosphate 1-phosphotransferase EC:2.7.1.11 (r0191)
   D-Fructose 6-phosphate + UTP → D-Fructose 1,6-bisphosphate + H+ + UDP  (cytosol)
   Genes: k141_62_283

Genes: k141_62_283, k141_54_5, k141_0_86, k141_62_206, k141_68_63, k141_0_174, k141_67_83